Arginine and proline metabolism in Rhizobium selenitireducens ATCC BAA 1503
Subsystem of EMBL GEMs Rhizobium selenitireducens ATCC BAA 1503, a genome-scale metabolic model of Rhizobium selenitireducens ATCC BAA 1503. It holds 39 reactions and 38 genes.
The model file names no subsystems; reactions are grouped by the subsystem or pathway that their identifiers have in BiGG, VMH, KEGG or MetaCyc, so a group may be only a fragment of its pathway.

- N2-Acetyl-L-ornithine + H2O -> Acetate + Ornithine in the cytosol. Acetylornithine deacetylase (EC 3.5.1.16), encoded by WP_028736579.1.
- Carbamoyl phosphate + Ornithine <-> L-Citrulline + H+ + Phosphate in the cytosol. Ornithine carbamoyltransferase (EC 2.1.3.3), encoded by WP_028738872.1.
- L-Aspartate + ATP + L-Citrulline -> AMP + N(omega)-(L-Arginino)succinate + H+ + Diphosphate in the cytosol. Argininosuccinate synthase (EC 6.3.4.5), encoded by WP_028737230.1.
- N(omega)-(L-Arginino)succinate <-> L-Arginine + Fumarate in the cytosol. Argininosuccinate lyase (EC 4.3.2.1), encoded by WP_028737060.1.
- L-Arginine + Pyruvate <-> L-Alanine + 2-Oxoarginine in the cytosol. L Arginine pyruvate transaminase (EC 2.6.1.84), encoded by WP_028737183.1.
- H+ + 2-Oxoarginine -> CO2 + 4-Guanidinobutanal in the cytosol. Oxoarginine decarboxylase (EC 4.1.1.75), encoded by WP_028737957.1.
- H2O + Nicotinamide adenine dinucleotide + 4-Guanidinobutanal -> 2 H+ + Nicotinamide adenine dinucleotide - reduced + 4 Guanidinobutanoate in the cytosol. 4 Guanidinobutanoate (EC 1.2.1.54), encoded by WP_084638562.1.
- H2O + 4 Guanidinobutanoate -> 4-Aminobutanoate + Urea in the cytosol. 4-Guanidinobutanoate amidinohydrolase (EC 3.5.3.7), encoded by WP_028738119.1.
- 4-Aminobutanoate + 2-Oxoglutarate -> L-Glutamate + Succinic semialdehyde in the cytosol. 4-aminobutyrate transaminase (EC 2.6.1.19), encoded by WP_028738038.1 or WP_028738871.1.
- Acetyl-CoA + L-Glutamate -> N-Acetyl-L-glutamate + Coenzyme A + H+ in the cytosol. N-acetylglutamate synthase (EC 2.3.1.1), no gene assigned.
- N-Acetyl-L-glutamate + ATP -> N-Acetyl-L-glutamyl 5-phosphate + ADP in the cytosol. Acetylglutamate kinase (EC 2.7.2.8), encoded by WP_028738823.1.
- N-Acetyl-L-glutamate 5-semialdehyde + Nicotinamide adenine dinucleotide phosphate + Phosphate <-> N-Acetyl-L-glutamyl 5-phosphate + H+ + Nicotinamide adenine dinucleotide phosphate - reduced in the cytosol. N-acetyl-g-glutamyl-phosphate reductase (EC 1.2.1.38), encoded by WP_028736010.1.
- N2-Acetyl-L-ornithine + 2-Oxoglutarate <-> N-Acetyl-L-glutamate 5-semialdehyde + L-Glutamate in the cytosol. Acetylornithine transaminase (EC 2.6.1.11), encoded by WP_028738871.1.
- N-Acetyl-L-glutamate 5-semialdehyde + H2O -> Acetate + L-Glutamate 5-semialdehyde in the cytosol. N-acetylornithine deacetylase, encoded by WP_028736579.1.
- L-Glutamate 5-semialdehyde -> 1-Pyrroline-5-carboxylate + H+ + H2O in the cytosol. L-glutamate 5-semialdehyde dehydratase (spontaneous), spontaneous (no gene).
- 1-Pyrroline-5-carboxylate + 2 H2O + Nicotinamide adenine dinucleotide -> L-Glutamate + H+ + Nicotinamide adenine dinucleotide - reduced in the cytosol. 1-pyrroline-5-carboxylate dehydrogenase (EC 1.5.1.12), encoded by WP_028736280.1 or WP_028737542.1.
- ATP + L-Glutamate -> ADP + L-Glutamate 5-phosphate in the cytosol. Glutamate 5-kinase (EC 2.7.2.11), encoded by WP_028737297.1.
- L-Glutamate 5-phosphate + H+ + Nicotinamide adenine dinucleotide phosphate - reduced -> L-Glutamate 5-semialdehyde + Nicotinamide adenine dinucleotide phosphate + Phosphate in the cytosol. Glutamate-5-semialdehyde dehydrogenase (EC 1.2.1.41), encoded by WP_028737298.1.
- L-Glutamate 5-phosphate + H+ + Nicotinamide adenine dinucleotide - reduced -> L-Glutamate 5-semialdehyde + Nicotinamide adenine dinucleotide + Phosphate in the cytosol. Glutamate 5 semialdehyde dehydrogenase (EC 1.2.1.41), encoded by WP_028737298.1.
- L-Glutamate + 2-keto-4-methylthiobutyrate -> 2-Oxoglutarate + L-Methionine in the cytosol. 2-keto-4-methylthiobutyrate transamination (EC 2.6.1.5, 2.6.1.57), encoded by WP_028737288.1.
- 2-Oxoglutarate + Ornithine -> L-Glutamate + L-Glutamate 5-semialdehyde in the cytosol. Ornithine transaminase (EC 2.6.1.13), encoded by WP_028737112.1 or WP_028738871.1.
- 2-Oxoglutarate + Putrescine -> 4-Aminobutanal + L-Glutamate in the cytosol. Putrescine Transaminase (EC 2.6.1.82), no gene assigned.
- 4-Aminobutanal + H2O + Nicotinamide adenine dinucleotide -> 4-Aminobutanoate + 2 H+ + Nicotinamide adenine dinucleotide - reduced in the cytosol. Aminobutyraldehyde dehydrogenase (EC 1.2.1.3), encoded by WP_028736697.1 or WP_084638562.1.
- 1-Pyrroline-5-carboxylate + 2 H+ + Nicotinamide adenine dinucleotide phosphate - reduced -> Nicotinamide adenine dinucleotide phosphate + L-Proline in the cytosol. Pyrroline-5-carboxylate reductase (EC 1.5.1.2), encoded by WP_028735678.1 or WP_028738157.1.
- Flavin adenine dinucleotide oxidized + L-Proline -> 1-Pyrroline-5-carboxylate + Flavin adenine dinucleotide reduced + H+ in the cytosol. Proline dehydrogenase (EC 1.5.99.8), encoded by WP_028736280.1.
- H2O + Nicotinamide adenine dinucleotide + Succinic semialdehyde -> 2 H+ + Nicotinamide adenine dinucleotide - reduced + Succinate in the cytosol. Succinate-semialdehyde dehydrogenase (NAD) (EC 1.2.1.24), encoded by WP_028735596.1 or WP_028738037.1 or WP_028739144.1.
- H2O + Nicotinamide adenine dinucleotide phosphate + Succinic semialdehyde -> 2 H+ + Nicotinamide adenine dinucleotide phosphate - reduced + Succinate in the cytosol. Succinate-semialdehyde dehydrogenase (NADP) (EC 1.2.1.79), encoded by WP_028735596.1 or WP_028737542.1 or WP_028738037.1 or WP_028739123.1 or WP_028739144.1.
- Ornithine -> Ammonium + L-Proline in the cytosol. Ornithine cyclodeaminase (EC 4.3.1.12), encoded by WP_028737923.1.
- H+ + Ornithine -> CO2 + Putrescine in the cytosol. Ornithine Decarboxylase (EC 4.1.1.17), encoded by WP_028736645.1.
- S-Adenosylmethioninamine + Putrescine -> 5-Methylthioadenosine + H+ + Spermidine in the cytosol. Spermidine synthase (EC 2.5.1.16), encoded by WP_051438886.1.
- 5-Methylthioadenosine + H2O -> 5-Methylthio-D-ribose + Adenine in the cytosol. Methylthioadenosine nucleosidase (EC 3.2.2.9), encoded by WP_028738702.1.
- 5-Methylthio-D-ribose + ATP -> ADP + H+ + 5-Methylthio-5-deoxy-D-ribose 1-phosphate in the cytosol. 5-methylthioribose kinase (EC 2.7.1.100), encoded by WP_028737754.1.
- 5-Methylthio-5-deoxy-D-ribose 1-phosphate <-> 5-Methylthio-5-deoxy-D-ribulose 1-phosphate in the cytosol. 5-methylthioribose-1-phosphate isomerase (EC 5.3.1.23), encoded by WP_028737753.1 or WP_028737754.1.
- 5-Methylthio-5-deoxy-D-ribulose 1-phosphate -> H2O + 2,3-diketo-5-methylthio-1-phosphopentane in the cytosol. 5-Methylthio-5-deoxy-D-ribulose 1-phosphate dehydratase (EC 4.2.1.109), no gene assigned.
- 3 H2O + 2 Nicotinamide adenine dinucleotide + 2,3-diketo-5-methylthio-1-phosphopentane -> Formate + 4 H+ + 2 Nicotinamide adenine dinucleotide - reduced + Phosphate + 2-keto-4-methylthiobutyrate in the cytosol. 2,3-diketo-5-methylthio-1-phosphopentane degradation reaction, no gene assigned.
- S-Adenosyl-L-methionine + H+ -> S-Adenosylmethioninamine + CO2 in the cytosol. Adenosylmethionine decarboxylase (EC 4.1.1.50), encoded by WP_084638456.1.
- Agmatine + H2O -> Putrescine + Urea in the cytosol. Agmatinase (EC 3.5.3.11), encoded by WP_028736009.1.
- H2O + L-Prolinylglycine -> Glycine + L-Proline in the cytosol. Aminopeptidase (pro-gly), encoded by WP_028736102.1 or WP_028736242.1 or WP_028738444.1.
- 2 ATP + L-Glutamine + H2O + Bicarbonate -> 2 ADP + Carbamoyl phosphate + L-Glutamate + 2 H+ + Phosphate in the cytosol. Carbamoyl-phosphate synthase (glutamine-hydrolysing) (EC 6.3.5.5), encoded by WP_028735633.1 or (WP_028735633.1 and WP_028735640.1).